One subsystem of SRR9220559.asm1 (Gibbons-Lab/2021_microbiome_course_data), a genome-scale metabolic model of an organism or community that the file does not name: 3 reactions and 4 genes.
The model file names no subsystems; reactions are grouped by the subsystem or pathway that their identifiers have in BiGG, VMH, KEGG or MetaCyc, so a group may be only a fragment of its pathway.

reaction | equation | compartment | EC | gene rule | PMID
Glutathione peroxidase | 2 Reduced glutathione + Hydrogen peroxide -> Oxidized glutathione + 2 H2O | extracellular space | 1.11.1.9 | k141_128_39 | -
Glutathione peridoxase | 2 Reduced glutathione + Hydrogen peroxide -> Oxidized glutathione + 2 H2O | cytosol | 1.11.1.9 | k141_128_39 or k141_144_25 or k141_48_13 | -
Glutathione hydralase (periplasmic) | Reduced glutathione + H2O -> Cys Gly + L-Glutamate | cytosol | 3.4.19.13 | k141_17_18 | -

Genes: k141_128_39, k141_144_25, k141_48_13, k141_17_18

Subsystem: Glutathione metabolism